One subsystem of GCA_900537995.1 (dienerlab/2026_strain_course), a genome-scale metabolic model of an organism or community that the file does not name: 20 reactions and 6 genes.

- H+ + Pyruvate + TPP => CO2 + 2-Hydroxyethyl-ThPP in the cytosol. pyruvate:thiamin diphosphate acetaldehydetransferase (decarboxylating) (EC 2.2.1.6), encoded by LR027880_1_2871 or LR027880_1_781 or LR027880_1_918. KEGG R00014; MetaNetX MNXR102428.
- NAD + Ethanol <=> H+ + NADH + Acetaldehyde in the cytosol. Ethanol:NAD+ oxidoreductase (EC 1.1.1.1), encoded by LR027880_1_1262 or LR027880_1_784. KEGG R00754; MetaNetX MNXR95725.
- NAD + Glycerol <=> H+ + NADH + D-Glyceraldehyde in the cytosol. Glycerol:NAD+ oxidoreductase (EC 1.1.1.21), encoded by LR027880_1_1262 or LR027880_1_3381 or LR027880_1_784. KEGG R01036; MetaNetX MNXR95709.
- NAD + Retinol <=> H+ + NADH + Retinal in the cytosol. Retinol:NAD+ oxidoreductase (EC 1.1.1.1), encoded by LR027880_1_1262 or LR027880_1_784. KEGG R02124; MetaNetX MNXR103439.
- NADH + Mevaldate => NAD + Mevalonic acid in the cytosol. (R)-Mevalonate:NAD+ oxidoreductase (EC 1.1.1.1), encoded by LR027880_1_1262 or LR027880_1_784. KEGG R02246; MetaNetX MNXR107403.
- H+ + NADH + Propanal <=> NAD + Optal in the cytosol. Propane-1,3-diol:NAD+ 1-oxidoreductase (EC 1.1.1.1), encoded by LR027880_1_1262 or LR027880_1_784. KEGG R02377; MetaNetX MNXR95727.
- NAD + 2-phenylethanol <=> H+ + NADH + alpha-Tolualdehyde in the cytosol. Phenylethylalcohol:NAD+ oxidoreductase (EC 1.1.1.1), encoded by LR027880_1_1262 or LR027880_1_784. KEGG R02611; MetaNetX MNXR95722.
- NAD + Tyrosol <=> H+ + NADH + 4-Hydroxyphenylacetaldehyde in the cytosol. 4-Hydroxyphenylethanol:NAD+ oxidoreductase (EC 1.1.1.1), encoded by LR027880_1_1262 or LR027880_1_784. KEGG R04304; MetaNetX MNXR108795.
- NAD + 5beta-Cholestane-3alpha,7alpha,26-triol <=> H+ + NADH + 3alpha,7alpha-Dihydroxy-5beta-cholestan-26-al in the cytosol. rxn03282 (EC 1.1.1.1), encoded by LR027880_1_1262 or LR027880_1_784. KEGG R04805; MetaNetX MNXR109129.
- NAD + 3,4-Dihydroxyphenylethyleneglycol <=> H+ + NADH + 3,4-Dihydroxymandelaldehyde in the cytosol. 3,4-Dihydroxyphenylethyleneglycol:NAD+ oxidoreductase (EC 1.1.1.1), encoded by LR027880_1_1262 or LR027880_1_784. KEGG R04880; MetaNetX MNXR94833.
- NAD + Isoamyl alcohol <=> H+ + NADH + 3-Methylbutanal in the cytosol. 3-Methylbutanol:NAD(P) oxidoreductase (EC 1.1.1.1), encoded by LR027880_1_1262 or LR027880_1_784. MetaNetX MNXR95720.
- NAD + 1-Naphthalenemethanol <=> H+ + NADH + 1-Naphthaldehyde in the cytosol. 1-hydroxymethylnaphthalene:NAD+ oxidoreductase (EC 1.1.1.1), encoded by LR027880_1_1262 or LR027880_1_784. KEGG R06917; MetaNetX MNXR110642.
- NAD + (2-Naphthyl)methanol <=> H+ + NADH + 2-Naphthaldehyde in the cytosol. (2-naphthyl)methanol:NAD+ oxidoreductase (EC 1.1.1.1), encoded by LR027880_1_1262 or LR027880_1_784. KEGG R06927; MetaNetX MNXR110652.
- H+ + NADH + Chloral hydrate => H2O + NAD + Trichloroethanol in the cytosol. Trichloroethanol:NAD+ oxidoreductase (EC 1.1.1.1), encoded by LR027880_1_1262 or LR027880_1_784. KEGG R07105; MetaNetX MNXR110813.
- H+ + NADH + Aldophosphamide <=> NAD + Alcophosphamide in the cytosol. alcophosphamide:NAD+ oxidoreductase (EC 1.1.1.1), encoded by LR027880_1_1262 or LR027880_1_784. KEGG R08281; MetaNetX MNXR111836.
- NAD + 2-Phenyl-1,3-propanediol monocarbamate <=> H+ + NADH + 3-Carbamoyl-2-phenylpropionaldehyde in the cytosol. 2-phenyl-1,3-propanediol monocarbamate:NAD+ oxidoreductase (EC 1.1.1.1), encoded by LR027880_1_1262 or LR027880_1_784. KEGG R08306; MetaNetX MNXR111858.
- NAD + 4-Hydroxy-5-phenyltetrahydro-1,3-oxazin-2-one <=> H+ + NADH + 5-Phenyl-1,3-oxazinane-2,4-dione in the cytosol. 4-hydroxy-5-phenyltetrahydro-1,3-oxazin-2-one:NAD+ oxidoreductase (EC 1.1.1.1), encoded by LR027880_1_1262 or LR027880_1_784. KEGG R08310; MetaNetX MNXR111862.
- H+ + 4MOP => CO2 + 3-Methylbutanal in the cytosol. 4-Methyl-2-oxopentanoate decarboxylase (EC 4.1.1.72), no gene assigned. MetaNetX MNXR95033.
- NAD + trans-3-Chloro-2-propene-1-ol <=> H+ + NADH + 3-Chloroallyl aldehyde in the cytosol. trans-3-Chloro-2-propene-1-ol:NAD+ oxidoreductase (EC 1.1.1.1), encoded by LR027880_1_1262 or LR027880_1_784. KEGG R05233; MetaNetX MNXR109409.
- NAD + cis-3-Chloro-2-propene-1-ol <=> H+ + NADH + cis-3-Chloroallyl aldehyde in the cytosol. cis-3-Chloro-2-propene-1-ol:NAD+ oxidoreductase (EC 1.1.1.1), encoded by LR027880_1_1262 or LR027880_1_784. KEGG R05234; MetaNetX MNXR109410.

Genes: LR027880_1_2871, LR027880_1_781, LR027880_1_918, LR027880_1_1262, LR027880_1_784, LR027880_1_3381

Subsystem: pyruvate fermentation to ethanol II